One subsystem of SR_RA (itsamit/BovineGut), a genome-scale metabolic model of an organism or community that the file does not name: 176 reactions and 111 genes (part 1 of 2).
The model file names no subsystems; reactions are grouped by the subsystem or pathway that their identifiers have in BiGG, VMH, KEGG or MetaCyc, so a group may be only a fragment of its pathway.

- H+ [extracellular space] + Fumarate [extracellular space] <-> Fumarate [c0sr] + H+ [c0sr]. Transport of dicarboxylates extracellular (EC 2.A.56.-.-), encoded by fig|6666666.1104745.peg.2548.
- H2 [c0sr] + Ubiquinone-8 [c0sr] + 2 H+ [c0sr] -> Ubiquinol-8 [c0sr] + 2 H+ [extracellular space]. hydrogenase (ubiquinone-8: 2 protons) (EC 1.18.99.1), encoded by (fig|6666666.1104745.peg.1752) and unknown genes.
- Succinate [c0sr] + H+ [c0sr] -> Succinate [extracellular space] + H+ [extracellular space]. Transport of succinate extracellular (EC 2.A.56.-.-), encoded by fig|6666666.1104745.peg.2548.
- L-methionine R-oxide [extracellular space] + H2O [c0sr] + ATP [c0sr] -> L-methionine R-oxide [c0sr] + ADP [c0sr] + Phosphate [c0sr] + H+ [c0sr]. L-methionine R-oxide transport via ABC system, encoded by (fig|6666666.1104745.peg.1311 or fig|6666666.1104745.peg.1770) and (fig|6666666.1104745.peg.1313 or fig|6666666.1104745.peg.1769) and unknown gene.
- Pb [c0sr] + H2O [c0sr] + ATP [c0sr] -> Pb [extracellular space] + ADP [c0sr] + Phosphate [c0sr] + H+ [c0sr]. Lead (Pb+2) ABC transporter, encoded by fig|6666666.1104745.peg.1025 or fig|6666666.1104745.peg.927 or fig|6666666.1104745.peg.2806 or fig|6666666.1104745.peg.2805 or fig|6666666.1104745.peg.2233 or fig|6666666.1104745.peg.2466.
- PPi [extracellular space] + H+ [extracellular space] <-> PPi [c0sr] + H+ [c0sr]. phosphate ABC transporter permease protein, encoded by fig|6666666.1104745.peg.2551.
- Salicin [extracellular space] + Phosphoenolpyruvate [c0sr] <-> Salicin-6P [c0sr] + Pyruvate [c0sr]. salicin transport via PEP:Pyr PTS, encoded by (fig|6666666.1104745.peg.2294) and unknown gene and (fig|6666666.1104745.peg.2294) and (fig|6666666.1104745.peg.2294) and (fig|6666666.1104745.peg.1798).
- GLUM [extracellular space] + Phosphoenolpyruvate [c0sr] <-> D-Glucosamine phosphate [c0sr] + Pyruvate [c0sr]. D-glucosamine transport via PEP:Pyr PTS, encoded by unknown gene and (fig|6666666.1104745.peg.1798).
- D-Fructose [extracellular space] + Phosphoenolpyruvate [c0sr] <-> D-fructose-1-phosphate [c0sr] + Pyruvate [c0sr]. D-fructose transport via PEP:Pyr PTS, encoded by (fig|6666666.1104745.peg.1924) and unknown gene and (fig|6666666.1104745.peg.1924) and (fig|6666666.1104745.peg.1924) and (fig|6666666.1104745.peg.1798).
- D-Mannitol [extracellular space] + Phosphoenolpyruvate [c0sr] <-> D-mannitol-1-phosphate [c0sr] + Pyruvate [c0sr]. mannitol transport via PEP:Pyr PTS, encoded by (fig|6666666.1104745.peg.1798) and (fig|6666666.1104745.peg.1478) and (fig|6666666.1104745.peg.1478) and unknown gene and (fig|6666666.1104745.peg.1478).
- Maltose [extracellular space] + Phosphoenolpyruvate [c0sr] <-> maltose-6-phosphate [c0sr] + Pyruvate [c0sr]. maltose transport via PEP:Pyr PTS, encoded by unknown genes and (fig|6666666.1104745.peg.1798) and unknown gene.
- Sucrose [extracellular space] + Phosphoenolpyruvate [c0sr] <-> 6-Phosphosucrose [c0sr] + Pyruvate [c0sr]. sucrose transport via PEP:Pyr PTS, encoded by (fig|6666666.1104745.peg.1887) and (fig|6666666.1104745.peg.1887) and unknown gene and (fig|6666666.1104745.peg.1798).
- Dulcose [extracellular space] + Phosphoenolpyruvate [c0sr] <-> Galactitol 1-phosphate [c0sr] + Pyruvate [c0sr]. Galactitol transport via PEP:Pyr PTS, encoded by (fig|6666666.1104745.peg.224) and (fig|6666666.1104745.peg.223) and unknown genes and (fig|6666666.1104745.peg.1798).
- N-Acetyl-D-glucosamine [extracellular space] + Phosphoenolpyruvate [c0sr] <-> Pyruvate [c0sr] + N-Acetyl-D-glucosamine 6-phosphate [c0sr]. N-Acetyl-D-glucosamine transport via PEP:Pyr PTS, encoded by unknown gene and (fig|6666666.1104745.peg.2482 or fig|6666666.1104745.peg.2689) and (fig|6666666.1104745.peg.1798) and (fig|6666666.1104745.peg.2482 or fig|6666666.1104745.peg.2689).
- Ursin [extracellular space] + Phosphoenolpyruvate [c0sr] <-> Arbutin-6P [c0sr] + Pyruvate [c0sr]. arbutin transport via PEP:Pyr PTS, encoded by (fig|6666666.1104745.peg.2294) and (fig|6666666.1104745.peg.1798) and (fig|6666666.1104745.peg.2294) and unknown gene and (fig|6666666.1104745.peg.2294).
- Sorbitol [extracellular space] + Phosphoenolpyruvate [c0sr] <-> Sorbitol 6-phosphate [c0sr] + Pyruvate [c0sr]. D-sorbitol transport via PEP:Pyr PTS, encoded by (fig|6666666.1104745.peg.1866) and (fig|6666666.1104745.peg.1798) and unknown genes.
- D-Mannose [extracellular space] + Phosphoenolpyruvate [c0sr] <-> D-mannose-6-phosphate [c0sr] + Pyruvate [c0sr]. D-mannose transport via PEP:Pyr PTS, encoded by fig|6666666.1104745.peg.2115 or fig|6666666.1104745.peg.2223 or ((fig|6666666.1104745.peg.1798) and (fig|6666666.1104745.peg.2118) and (fig|6666666.1104745.peg.2116 or fig|6666666.1104745.peg.2224) and unknown gene and (fig|6666666.1104745.peg.2225 or fig|6666666.1104745.peg.2117)).
- TRHL [extracellular space] + Phosphoenolpyruvate [c0sr] <-> Trehalose 6-phosphate [c0sr] + Pyruvate [c0sr]. trehalose transport via PEP:Pyr PTS, encoded by unknown genes and (fig|6666666.1104745.peg.1798).
- L-Proline [extracellular space] + Na+ [extracellular space] <-> L-Proline [c0sr] + Na+ [c0sr]. Na plus Proline L symporter, encoded by fig|6666666.1104745.peg.1175.
- Cd2+ [c0sr] + H2O [c0sr] + ATP [c0sr] -> Cd2+ [extracellular space] + ADP [c0sr] + Phosphate [c0sr] + H+ [c0sr]. Cadmium translocating P type ATPase (EC 3.6.3.3, 3.6.3.46, 3.A.3.-.-), encoded by fig|6666666.1104745.peg.1025 or fig|6666666.1104745.peg.927 or fig|6666666.1104745.peg.2806 or fig|6666666.1104745.peg.2805 or fig|6666666.1104745.peg.2233 or fig|6666666.1104745.peg.2466.
- H+ [extracellular space] + K+ [extracellular space] + Cd2+ [c0sr] <-> H+ [c0sr] + K+ [c0sr] + Cd2+ [extracellular space]. cadminum transport out via antiport, encoded by fig|6666666.1104745.peg.1402.
- Cbl [extracellular space] + H2O [c0sr] + ATP [c0sr] -> Cbl [c0sr] + ADP [c0sr] + Phosphate [c0sr] + H+ [c0sr]. Cob(1)alamin transport via ABC system (EC 3.6.3.33), encoded by unknown gene and (fig|6666666.1104745.peg.2416) and unknown genes.
- H2O [c0sr] -> H2O [extracellular space]. H2Ot5, encoded by unknown gene.
- L-Glutamate [extracellular space] + Na+ [extracellular space] <-> L-Glutamate [c0sr] + Na+ [c0sr]. Na plus glutamate symport, encoded by fig|6666666.1104745.peg.1319 or fig|6666666.1104745.peg.2194 or fig|6666666.1104745.peg.1140 or fig|6666666.1104745.peg.2220.
- L-Glutamate [extracellular space] + H+ [extracellular space] <-> L-Glutamate [c0sr] + H+ [c0sr]. GLUt2, encoded by fig|6666666.1104745.peg.1319.
- L-Arabinose [extracellular space] + H+ [extracellular space] <-> H+ [c0sr] + L-Arabinose [c0sr]. L-arabinose transport via proton symport, encoded by fig|6666666.1104745.peg.1987.
- chromate [c0sr] + H+ [extracellular space] <-> chromate [extracellular space] + H+ [c0sr]. chromate transport out via proton antiport (EC 2.A.51.-.-), encoded by fig|6666666.1104745.peg.477 or fig|6666666.1104745.peg.476.
- chromate [c0ra] + H+ [extracellular space] <-> H+ [c0ra] + chromate [extracellular space]. chromate transport out via proton antiport (EC 2.A.51.-.-), encoded by fig|6666666.1104744.peg.2014 or fig|6666666.1104744.peg.2013.
- (R)-3-Hydroxybutanoate [extracellular space] <-> (R)-3-Hydroxybutanoate [c0sr]. transport of (r)-3-hydroxybutanoate [extraorganism-cytosol](passive), encoded by fig|6666666.1104745.peg.1742.
- GLCN [extracellular space] + H+ [extracellular space] <-> GLCN [c0sr] + H+ [c0sr]. D gluconate transport via proton symport reversible, encoded by fig|6666666.1104745.peg.2706.
- NH3 [extracellular space] <-> NH3 [c0sr]. Ammonia transport via diffusion, encoded by fig|6666666.1104745.peg.104.
- Nicotinamide ribonucleotide [extracellular space] <-> Nicotinamide ribonucleotide [c0sr]. NMN permease, encoded by fig|6666666.1104745.peg.2952.
- L-Methionine [extracellular space] + H2O [c0sr] + ATP [c0sr] -> ADP [c0sr] + Phosphate [c0sr] + L-Methionine [c0sr] + H+ [c0sr]. nonpolar amino acid transporting ATPase (EC 3.6.3.22), encoded by (fig|6666666.1104745.peg.1770 or fig|6666666.1104745.peg.1311) and (fig|6666666.1104745.peg.1313 or fig|6666666.1104745.peg.1769) and unknown gene.
- 0.5 O2 [c0sr] + 2.5 H+ [c0sr] + Ubiquinol-8 [c0sr] -> H2O [c0sr] + 2.5 H+ [extracellular space] + Ubiquinone-8 [c0sr]. cytochrome oxidase bo3 (ubiquinol-8: 2.5 protons), encoded by ((fig|6666666.1104745.peg.1751) and (fig|6666666.1104745.peg.1752)) or (unknown gene and (fig|6666666.1104745.peg.1578) and unknown genes and (fig|6666666.1104745.peg.1750) and unknown genes.
- PAN [extracellular space] + Na+ [extracellular space] <-> PAN [c0sr] + Na+ [c0sr]. Pantothenate sodium symporter, encoded by fig|6666666.1104745.peg.1916.
- Xylose [extracellular space] + H+ [extracellular space] <-> H+ [c0sr] + Xylose [c0sr]. D-xylose transport in via proton symport, encoded by fig|6666666.1104745.peg.1987.
- D-Methionine [extracellular space] + H2O [c0sr] + ATP [c0sr] -> D-Methionine [c0sr] + ADP [c0sr] + Phosphate [c0sr] + H+ [c0sr]. D methionine transport via ABC system (EC 7.4.2.j), encoded by (fig|6666666.1104745.peg.1770 or fig|6666666.1104745.peg.1311) and (fig|6666666.1104745.peg.1313 or fig|6666666.1104745.peg.1769) and unknown gene.
- L-Aspartate [extracellular space] + H+ [extracellular space] <-> L-Aspartate [c0sr] + H+ [c0sr]. Aspartate-H+ symport, encoded by unknown gene and (fig|6666666.1104745.peg.2548).
- L-Alanine [extracellular space] + H+ [extracellular space] <-> L-Alanine [c0sr] + H+ [c0sr]. L-alanine transport in via proton symport, encoded by fig|6666666.1104745.peg.2549.
- XAN [extracellular space] + H+ [extracellular space] <-> XAN [c0sr] + H+ [c0sr]. Xanthine ion-coupled transport (EC 2.A.40.-.-), encoded by fig|6666666.1104745.peg.2647.
- NADH [c0sr] + 4.5 H+ [c0sr] + Ubiquinone-8 [c0sr] <-> NAD [c0sr] + 3.5 H+ [extracellular space] + Ubiquinol-8 [c0sr]. NADH dehydrogenase (ubiquinone-8 & 3.5 protons) (EC 1.6.5.3), encoded by unknown gene and (fig|6666666.1104745.peg.23) and unknown gene and (fig|6666666.1104745.peg.24) and unknown genes.
- L-Asparagine [extracellular space] + H+ [extracellular space] <-> L-Asparagine [c0sr] + H+ [c0sr]. L-asparagine transport in via proton symport, encoded by fig|6666666.1104745.peg.2548.
- Vitamin B12r [extracellular space] + H2O [c0sr] + ATP [c0sr] -> Vitamin B12r [c0sr] + ADP [c0sr] + Phosphate [c0sr] + H+ [c0sr]. ATP phosphohydrolase vitamin B12 importing (EC 3.6.3.33), encoded by unknown genes and (fig|6666666.1104745.peg.2416).
- D-Alanine [extracellular space] + H+ [extracellular space] <-> D-Alanine [c0sr] + H+ [c0sr]. D alanine transport via proton symport (EC 2.A.3.1.-), encoded by fig|6666666.1104745.peg.2549.
- Galactose [extracellular space] + H+ [extracellular space] <-> H+ [c0sr] + Galactose [c0sr]. D-galactose transport in via proton symport, encoded by fig|6666666.1104745.peg.1987 or fig|6666666.1104745.peg.820 or fig|6666666.1104745.peg.859 or fig|6666666.1104745.peg.2095.
- L-Malate [extracellular space] + Na+ [extracellular space] <-> L-Malate [c0sr] + Na+ [c0sr]. Na+/malate symporter, encoded by fig|6666666.1104745.peg.1792.
- H+ [extracellular space] + L-Malate [extracellular space] <-> H+ [c0sr] + L-Malate [c0sr]. Maltose permease MAL31 (EC 2.A.56.-.-), encoded by fig|6666666.1104745.peg.2548 or fig|6666666.1104745.peg.1792.
- Phosphate [extracellular space] + H+ [extracellular space] -> Phosphate [c0sr] + H+ [c0sr]. Inorganic phosphate transporter (EC 2.A.20.-.-), encoded by fig|6666666.1104745.peg.2551.
- Zn2+ [c0sr] + K+ [extracellular space] + H+ [extracellular space] <-> Zn2+ [extracellular space] + K+ [c0sr] + H+ [c0sr]. ZN2t4, encoded by fig|6666666.1104745.peg.1402.
- H2O [c0ra] + ATP [c0ra] + Zn2+ [extracellular space] -> Zn2+ [c0ra] + ADP [c0ra] + Phosphate [c0ra] + H+ [c0ra]. zinc transport via ABC system (EC 3.A.1.15.-, 7.2.2.s), encoded by (fig|6666666.1104744.peg.4065) and unknown genes.
- L-Tryptophan [extracellular space] + H+ [extracellular space] <-> L-Tryptophan [c0sr] + H+ [c0sr]. L-tryptophan transport in via proton symport (EC 2.A.3.1.-), encoded by fig|6666666.1104745.peg.2698.
- Sulfate [extracellular space] + H2O [c0sr] + ATP [c0sr] -> ADP [c0sr] + Phosphate [c0sr] + Sulfate [c0sr] + H+ [c0sr]. sulfate transporting ATPase (EC 3.6.3.25), encoded by (fig|6666666.1104745.peg.1305) and (fig|6666666.1104745.peg.1306) and (fig|6666666.1104745.peg.1302) and (fig|6666666.1104745.peg.1301).
- fe3 [extracellular space] + H2O [c0sr] + ATP [c0sr] -> fe3 [c0sr] + ADP [c0sr] + Phosphate [c0sr] + H+ [c0sr]. ATP phosphohydrolase ferric ion transporting (EC 3.6.3.30, 7.2.2.e), encoded by unknown gene.
- H+ [c0sr] + Na+ [extracellular space] <-> H+ [extracellular space] + Na+ [c0sr]. Proton sodium antiport, encoded by fig|6666666.1104745.peg.1549 or ((fig|6666666.1104745.peg.1549) and unknown gene).
- Nitrate [c0sr] + 2 H+ [c0sr] + Menaquinol 8 [c0sr] <-> H2O [c0sr] + 2 H+ [extracellular space] + Nitrite [c0sr] + Menaquinone 8 [c0sr]. Nitrate reductase (Menaquinol-8), encoded by (fig|6666666.1104745.peg.1563) and (fig|6666666.1104745.peg.1562) and (fig|6666666.1104745.peg.1565) and (fig|6666666.1104745.peg.1564).
- Co2+ [c0sr] <-> Co2+ [extracellular space]. cobalt transport in/out via permease (no H+), encoded by fig|6666666.1104745.peg.1431.
- Co2+ [c0ra] <-> Co2+ [extracellular space]. cobalt transport in/out via permease (no H+), encoded by fig|6666666.1104744.peg.452.
- 2 H+ [c0sr] + Nitrate [c0sr] + Ubiquinol-8 [c0sr] -> H2O [c0sr] + 2 H+ [extracellular space] + Nitrite [c0sr] + Ubiquinone-8 [c0sr]. Nitrate reductase (Ubiquinol-8) (EC 1.7.99.4), encoded by (fig|6666666.1104745.peg.1565) and (fig|6666666.1104745.peg.1562) and (fig|6666666.1104745.peg.1563) and (fig|6666666.1104745.peg.1564).
- L-Methionine S-oxide [extracellular space] + H2O [c0sr] + ATP [c0sr] -> ADP [c0sr] + Phosphate [c0sr] + H+ [c0sr] + L-Methionine S-oxide [c0sr]. L-methionine S-oxide transport via ABC system, encoded by (fig|6666666.1104745.peg.1769 or fig|6666666.1104745.peg.1313) and (fig|6666666.1104745.peg.1770 or fig|6666666.1104745.peg.1311) and unknown gene.
- 2-Oxoglutarate [extracellular space] + H+ [extracellular space] <-> 2-Oxoglutarate [c0sr] + H+ [c0sr]. Transport of a ketoglutarate extracellular (EC 2.A.1.6.-), encoded by fig|6666666.1104745.peg.1792.
- Hg2+ [c0sr] + H2O [c0sr] + ATP [c0sr] -> Hg2+ [extracellular space] + ADP [c0sr] + Phosphate [c0sr] + H+ [c0sr]. Mercury (Hg+2) ABC transporter, encoded by fig|6666666.1104745.peg.2466 or fig|6666666.1104745.peg.2805 or fig|6666666.1104745.peg.2233 or fig|6666666.1104745.peg.927 or fig|6666666.1104745.peg.1025 or fig|6666666.1104745.peg.2806.
- D-Glucose [extracellular space] + Phosphoenolpyruvate [c0sr] -> Pyruvate [c0sr] + D-glucose-6-phosphate [c0sr]. D glucose transport via PEP Pyr PTS, encoded by unknown genes and (fig|6666666.1104745.peg.1798) and unknown gene. Closed in the default model.
- 0.5 O2 [c0sr] + 2 H+ [c0sr] + Menaquinol 8 [c0sr] -> H2O [c0sr] + 2 H+ [extracellular space] + Menaquinone 8 [c0sr]. cytochrome oxidase bd (menaquinol-8: 2 protons), encoded by fig|6666666.1104745.peg.1752 or fig|6666666.1104745.peg.1751 or fig|6666666.1104745.peg.1578.
- HYXN [extracellular space] + H+ [extracellular space] <-> H+ [c0sr] + HYXN [c0sr]. Hypoxanthine ion-coupled transport, encoded by fig|6666666.1104745.peg.1508 or fig|6666666.1104745.peg.1926.
- H2S2O3 [extracellular space] + H2O [c0sr] + ATP [c0sr] -> ADP [c0sr] + Phosphate [c0sr] + H+ [c0sr] + H2S2O3 [c0sr]. thiosulfate transport via ABC system (EC 3.6.3.25, 7.3.2.d), encoded by fig|6666666.1104745.peg.1306 or fig|6666666.1104745.peg.1301.
- L-Tyrosine [extracellular space] + H+ [extracellular space] <-> H+ [c0sr] + L-Tyrosine [c0sr]. TYRt6 (EC 2.A.3.1.-), encoded by fig|6666666.1104745.peg.2698.
- BIOT [extracellular space] + H2O [c0sr] + ATP [c0sr] -> ADP [c0sr] + Phosphate [c0sr] + H+ [c0sr] + BIOT [c0sr]. Biotin ABC transporter, encoded by fig|6666666.1104745.peg.981 or fig|6666666.1104745.peg.2445.
- H+ [extracellular space] + K+ [c0sr] <-> H+ [c0sr] + K+ [extracellular space]. potassium transport out via proton antiport (EC 2.A.37.-.-), encoded by fig|6666666.1104745.peg.1418.
- O2 [extracellular space] -> O2 [c0sr]. O2 transport via diffusion, encoded by unknown gene. Closed in the default model.
- Vitamin B12 [extracellular space] + H2O [c0sr] + ATP [c0sr] -> Vitamin B12 [c0sr] + ADP [c0sr] + Phosphate [c0sr] + H+ [c0sr]. Vitamin ABC transport, encoded by unknown genes and (fig|6666666.1104745.peg.2416).
- Uracil [extracellular space] + H+ [extracellular space] <-> H+ [c0sr] + Uracil [c0sr]. Uracil permease (EC 2.A.40.-.-), encoded by fig|6666666.1104745.peg.2555.
- K+ [extracellular space] <-> K+ [c0sr]. Potassium uptake (EC 1.A.1.-.-), encoded by fig|6666666.1104745.peg.2580.
- L-Phenylalanine [extracellular space] + H+ [extracellular space] <-> L-Phenylalanine [c0sr] + H+ [c0sr]. PHEt6 (EC 2.A.3.1.-), encoded by (fig|6666666.1104745.peg.2698) and unknown gene.
- CELB [extracellular space] + Phosphoenolpyruvate [c0sr] -> Pyruvate [c0sr] + cellobiose 6-phoshate [c0sr]. cellobiose transport via PEP:Pyr PTS, encoded by ((fig|6666666.1104745.peg.2229) and (fig|6666666.1104745.peg.2231 or fig|6666666.1104745.peg.2227)) or fig|6666666.1104745.peg.2228. Closed in the default model.
- L-Lysine [c0sr] + H+ [extracellular space] <-> L-Lysine [extracellular space] + H+ [c0sr]. L lysine transport out via proton antiport reversible, encoded by fig|6666666.1104745.peg.671.
- CO2 [extracellular space] -> CO2 [c0sr]. CO2 transporter via diffusion, encoded by unknown gene.
- Oxidized glutathione [extracellular space] -> Oxidized glutathione [c0sr]. oxidized glutathione irreversible uniport, encoded by unknown gene.
- Mn2+ [extracellular space] + H+ [extracellular space] -> Mn2+ [c0sr] + H+ [c0sr]. manganese transport in via proton symport (EC 2.A.55.-.-), encoded by unknown gene.
- TTP [extracellular space] <-> TTP [c0sr]. dTTP reversible uniport, encoded by unknown gene.
- Cl- [extracellular space] -> Cl- [c0sr]. chlorideion transport out via diffusion, encoded by unknown gene.
- ocdca [extracellular space] + H+ [extracellular space] -> ocdca [c0sr] + H+ [c0sr]. Octadecanoate transport via proton symport, encoded by unknown gene.
- L-Isoleucine [extracellular space] + H+ [extracellular space] -> L-Isoleucine [c0sr] + H+ [c0sr]. Branched chain amino acid:H+ symporter (Isoleucine), encoded by unknown gene.
- Heme [c0sr] + H+ [c0sr] + Phosphate [c0sr] + ADP [c0sr] -> Heme [extracellular space] + H2O [c0sr] + ATP [c0sr]. Heme transport via ABC system, encoded by unknown gene.
- ATP [c0ra] + Heme [extracellular space] + H2O [c0ra] -> Heme [c0ra] + H+ [c0ra] + ADP [c0ra] + Phosphate [c0ra]. Heme transport via ABC system, encoded by unknown gene.

Subsystem: Transport